Transport in an organism or community that the file does not name
Subsystem of ModelinRefCondition_btn (SystemsBioinformatics/cbmpy), a genome-scale metabolic model of an organism or community that the file does not name. It holds 35 reactions.
The model file names no subsystems; reactions are grouped by the subsystem or pathway that their identifiers have in BiGG, VMH, KEGG or MetaCyc, so a group may be only a fragment of its pathway.

1. ETOHtpp
   Ethanol [periplasm] ⇌ Ethanol [cytosol]

2. D-fructose transport in via proton symport (periplasm)
   H+ [periplasm] + D-Fructose [periplasm] → H+ [cytosol] + D-Fructose [cytosol]

3. sucrose ABC transporter (periplasm)
   ATP [cytosol] + H2O [cytosol] + Sucrose [periplasm] → ADP [cytosol] + H+ [cytosol] + Phosphate [cytosol] + Sucrose [cytosol]

4. pyruvate transport via diffusion (periplasm to cytosol)
   H+ [periplasm] + Pyruvate [periplasm] ⇌ H+ [cytosol] + Pyruvate [cytosol]

5. spermidine transport in via proton symport
   H+ [periplasm] + Spermidine [periplasm] → H+ [cytosol] + Spermidine [cytosol]

6. alpha-ketoglutarate transport via diffusion (periplasm to cytosol)
   H+ [periplasm] + 2-Oxoglutarate [periplasm] ⇌ H+ [cytosol] + 2-Oxoglutarate [cytosol]

7. Cobalt (Co+2) ABC transporter (periplasm)
   ATP [cytosol] + H2O [cytosol] + Co2+ [periplasm] → ADP [cytosol] + H+ [cytosol] + Phosphate [cytosol] + Co2+ [cytosol]

8. ARGDH
   H2O [cytosol] + L-Arginine [cytosol] + FAD [cytosol] → Ammonium [cytosol] + 5-Guanidino-2-oxopentanoate [cytosol] + FADH2 [extracellular space]

9. Photon transport ext
   Photon [extracellular space] ⇌ Photon [periplasm]

10. Photon transport pp
   Photon [periplasm] ⇌ Photon [cytosol]

11. Copper (Cu+2) ABC transporter (periplasm)
   ATP [cytosol] + H2O [cytosol] + Cu2+ [periplasm] → ADP [cytosol] + H+ [cytosol] + Phosphate [cytosol] + Cu2+ [cytosol]

12. Copper (Cu+2) ABC transporter (periplasm), EC 3.6.3, 3.6.3.4
   ATP [cytosol] + H2O [cytosol] + Cu2+ [cytosol] → ADP [cytosol] + H+ [cytosol] + Phosphate [cytosol] + Cu2+ [thylakoid lumen]

13. Active co2 transporter facilitator (tilacoide)
   3 H+ [cytosol] + H2O [cytosol] + NADPH [cytosol] + Plastoquinone [thylakoid lumen] + CO2 [periplasm] → NADP+ [cytosol] + Bicarbonate [cytosol] + 3 H+ [thylakoid lumen] + Plastoquinol [thylakoid lumen]

14. succinate transport via diffusion (periplasm to cytosol)
   H+ [periplasm] + Succinate [periplasm] ⇌ H+ [cytosol] + Succinate [cytosol]

15. SUCD2pp
   Plastoquinone [periplasm] + FADH2 [extracellular space] → Plastoquinol [periplasm] + FAD [cytosol]

16. glycine transport via ABC system
   ATP [cytosol] + H2O [cytosol] + Glycine [periplasm] → ADP [cytosol] + H+ [cytosol] + Phosphate [cytosol] + Glycine [cytosol]

17. Glucosylglycerol transport via diffusion (extracellular to periplasm)
   2-(beta-D-Glucosyl)-sn-glycerol [extracellular space] ⇌ 2-(beta-D-Glucosyl)-sn-glycerol [periplasm]

18. Glucosylglycerol ABC transporter (periplasm)
   ATP [cytosol] + H2O [cytosol] + 2-(beta-D-Glucosyl)-sn-glycerol [periplasm] → ADP [cytosol] + H+ [cytosol] + Phosphate [cytosol] + 2-(beta-D-Glucosyl)-sn-glycerol [cytosol]

19. pyruvate transport via diffusion (periplasm to cytosol)
   H+ [periplasm] + Citrate [periplasm] ⇌ H+ [cytosol] + Citrate [cytosol]

20. SUCD2u
   Plastoquinone [thylakoid lumen] + FADH2 [extracellular space] → Plastoquinol [thylakoid lumen] + FAD [cytosol]

21. Ni (Ni+2) transport via diffusion (extracellular to periplasm)
   nickel [extracellular space] ⇌ nickel [periplasm]

22. Nickle (Ni+2) ABC transporter (periplasm)
   ATP [cytosol] + H2O [cytosol] + nickel [periplasm] → ADP [cytosol] + H+ [cytosol] + Phosphate [cytosol] + nickel [cytosol]

23. L-serine transport via ABC system (periplasm)
   ATP [cytosol] + H2O [cytosol] + L-Serine [periplasm] → ADP [cytosol] + H+ [cytosol] + Phosphate [cytosol] + L-Serine [cytosol]

24. NDH2_pp
   H+ [cytosol] + NADH [cytosol] + Plastoquinone [periplasm] → NAD+ [cytosol] + Plastoquinol [periplasm]

25. Malate transport via diffusion (periplasm to cytosol)
   H+ [periplasm] + L-Malate [periplasm] ⇌ H+ [cytosol] + L-Malate [cytosol]

26. Potasium transport via diffusion (extracellular to periplasm)
   potassium [extracellular space] ⇌ potassium [periplasm]

27. Potasium ireversible transport (periplasm)
   H+ [periplasm] + potassium [periplasm] → H+ [cytosol] + potassium [cytosol]

28. TRAP system glutamate simport (periplasm)
   H+ [periplasm] + L-Glutamate [periplasm] → H+ [cytosol] + L-Glutamate [cytosol]

29. fumarate transport via diffusion (periplasm to cytosol)
   H+ [periplasm] + Fumarate [periplasm] ⇌ H+ [cytosol] + Fumarate [cytosol]

30. Active co2 transporter facilitator (periplasm)
   3 H+ [cytosol] + H2O [cytosol] + NADPH [cytosol] + Plastoquinone [periplasm] + CO2 [periplasm] → NADP+ [cytosol] + Bicarbonate [cytosol] + 3 H+ [periplasm] + Plastoquinol [periplasm]

31. O2 transport (diffusion), pp
   O2 [periplasm] ⇌ O2 [cytosol]

32. BiomassPept
   Peptidoglycan subunit of Synechocystis sp. PCC8603 [periplasm] + 0.83 ATP [cytosol] + 0.83 H2O [cytosol] → 0.83 ADP [cytosol] + 0.83 Phosphate [cytosol] + 0.83 H+ [cytosol] + Biomass Peptidoglycan [periplasm]

33. 23DBtex
   butane-2,3-diol [extracellular space] ⇌ butane-2,3-diol [periplasm]

34. 23DBtpp
   butane-2,3-diol [periplasm] ⇌ butane-2,3-diol [cytosol]

35. iron (III) transport via ABC system, EC 3.6.3.30
   ATP [cytosol] + H2O [cytosol] + Fe3+ [periplasm] → ADP [cytosol] + H+ [cytosol] + Phosphate [cytosol] + Fe3+ [cytosol]